modelKMX_Amylase (edkerk/pcSecYeastSpecies): Reactions with no subsystem (part 33 of 106)
Organism: an organism or community that the file does not name
17128 reactions and 738 genes.

7080. r_KLMA_60414_subunit_degradation
   655 ATP + 655 H2O + KLMA 60414 subunit -> 655 H+ + 655 ADP + 655 phosphate + 34 L-glycine + 37 L-serine + 22 L-glutamate + 11 L-glutamine + 15 L-aspartate + 46 L-alanine + 18 L-asparagine + 14 L-arginine + 24 L-threonine + 13 L-cysteine + 4 L-tryptophan + 23 L-methionine + 52 L-leucine + 40 L-valine + 43 L-isoleucine + 33 L-lysine + 15 L-proline + 10 L-histidine + 28 L-phenylalanine + 23 L-tyrosine  (cytoplasm)

7081. KLMA_60414_cycle_accumulation
   KLMA_60414_misf -> KLMA_60414_misf2  (endoplasmic reticulum)

7082. KLMA_60414 Mature
   KLMA_60414[Golgi] -> KLMA 60414 mature[Golgi]  (Golgi)

7083. KLMA 60417 M9 ERAD2B
   KLMA_60417_M9_misf -> KLMA_60417_M9_misf_G1  (endoplasmic reticulum)

7084. KLMA 60417 M9 GPImisfoldII
   KLMA_60417_M9_misf_G3 -> KLMA_60417_M9_misf_G4  (endoplasmic reticulum)

7085. KLMA_60417_M9_Survaliancecplx formation of misfoled protein_Yos9p_Hrd3p_Hrd1p_Usa1p_Der1p
   KLMA_60417_M9_misf_G4 -> KLMA_60417_M9_misf_G5  (endoplasmic reticulum)

7086. KLMA_60417_degradation_misfolding_c
   KLMA 60417 misfolding -> KLMA 60417 subunit  (cytoplasm)

7087. r_KLMA_60417_subunit_degradation
   668 ATP + 668 H2O + KLMA 60417 subunit -> 668 H+ + 668 ADP + 668 phosphate + 19 L-glycine + 29 L-serine + 29 L-glutamate + 18 L-glutamine + 33 L-aspartate + 34 L-alanine + 18 L-asparagine + 18 L-arginine + 25 L-threonine + 11 L-cysteine + 10 L-tryptophan + 22 L-methionine + 41 L-leucine + 40 L-valine + 34 L-isoleucine + 43 L-lysine + 29 L-proline + 10 L-histidine + 29 L-phenylalanine + 23 L-tyrosine  (cytoplasm)

7088. KLMA 60417 M9 cycle accumulation
   KLMA_60417_M9_misf -> KLMA_60417_M9_misf2  (endoplasmic reticulum)

7089. KLMA 60417 M8 GLNG Golgi N linked glycosylation I sec Och1p complex
   GDP-alpha-D-mannose[Golgi] + KLMA 60417 M8[Golgi] -> GDP[Golgi] + KLMA 60417 M8 GNG G1[Golgi]  (Golgi)

7090. KLMA 60417 M8 GLNG Golgi N linked glycosylation II sec MPOLI complex
   GDP-alpha-D-mannose[Golgi] + KLMA 60417 M8 GNG G1[Golgi] -> GDP[Golgi] + KLMA 60417 M8 GNG G2[Golgi]  (Golgi)

7091. KLMA 60417 M8 GLNG Golgi N linked glycosylation III sec MPoLII complex
   7.8 GDP-alpha-D-mannose[Golgi] + KLMA 60417 M8 GNG G2[Golgi] -> 7.8 GDP[Golgi] + KLMA 60417 M8 GNG G3[Golgi]  (Golgi)

7092. KLMA 60417 M8 GLNG Golgi N linked glycosylation II sec Mnn1p Mnn2p Mnn5p complex
   GDP-alpha-D-mannose[Golgi] + KLMA 60417 M8 GNG G3[Golgi] -> GDP[Golgi] + KLMA 60417 M8 GNG G4[Golgi]  (Golgi)

7093. KLMA_60417_M8_GNG_G4 Mature
   KLMA 60417 M8 GNG G4[Golgi] -> KLMA 60417 M8 GNG G4 mature[Golgi]  (Golgi)

7094. KLMA_60417_M8_GNG_G4_mature_GLER3_final demand
   KLMA_60417_mature -> KLMA_60417_folding  (endoplasmic reticulum)

7095. KLMA 60419 GPI G6 OG M1 M9 ERAD2B
   KLMA_60419_GPI_G6_OG_M1_M9_misf -> KLMA_60419_GPI_G6_OG_M1_M9_misf_G1  (endoplasmic reticulum)

7096. KLMA 60419 GPI G6 OG M1 M9 sec Cue1p Ubc6p Ubc7p Hrd1p Hrd3p Der1p complex
   KLMA_60419_GPI_G6_OG_M1_M9_misf_G4 -> KLMA_60419_GPI_G6_OG_M1_M9_misf_G5  (endoplasmic reticulum)

7097. KLMA 60419 GPI G6 OG M1 M9 ERADM2 sec Cue1p Ubc6p Ubc7p Doa10p complex
   KLMA_60419_GPI_G6_OG_M1_M9_misf_G4 -> KLMA_60419_GPI_G6_OG_M1_M9_misf_G5  (endoplasmic reticulum)

7098. KLMA_60419_degradation_misfolding_c
   KLMA 60419 misfolding -> KLMA 60419 subunit  (cytoplasm)

7099. r_KLMA_60419_subunit_degradation
   685 ATP + 685 H2O + KLMA 60419 subunit -> 685 H+ + 685 ADP + 685 phosphate + 25 L-glycine + 49 L-serine + 19 L-glutamate + 9 L-glutamine + 18 L-aspartate + 34 L-alanine + 23 L-asparagine + 13 L-arginine + 29 L-threonine + 4 L-cysteine + 5 L-tryptophan + 15 L-methionine + 80 L-leucine + 38 L-valine + 50 L-isoleucine + 26 L-lysine + 27 L-proline + 7 L-histidine + 40 L-phenylalanine + 17 L-tyrosine  (cytoplasm)

7100. KLMA 60419 GPI G6 OG M1 M9 cycle accumulation
   KLMA_60419_GPI_G6_OG_M1_M9_misf -> KLMA_60419_GPI_G6_OG_M1_M9_misf2  (endoplasmic reticulum)

7101. KLMA 60419 GPI G6 OG M1 M8 GLNG Golgi N linked glycosylation I sec Och1p complex
   9 GDP-alpha-D-mannose[Golgi] + KLMA 60419 GPI G6 OG M1 M8[Golgi] -> 9 GDP[Golgi] + KLMA 60419 GPI G6 OG M1 M8 GNG G1[Golgi]  (Golgi)

7102. KLMA 60419 GPI G6 OG M1 M8 GLNG Golgi N linked glycosylation II sec MPOLI complex
   9 GDP-alpha-D-mannose[Golgi] + KLMA 60419 GPI G6 OG M1 M8 GNG G1[Golgi] -> 9 GDP[Golgi] + KLMA 60419 GPI G6 OG M1 M8 GNG G2[Golgi]  (Golgi)

7103. KLMA 60419 GPI G6 OG M1 M8 GLNG Golgi N linked glycosylation III sec MPoLII complex
   70.2 GDP-alpha-D-mannose[Golgi] + KLMA 60419 GPI G6 OG M1 M8 GNG G2[Golgi] -> 70.2 GDP[Golgi] + KLMA 60419 GPI G6 OG M1 M8 GNG G3[Golgi]  (Golgi)

7104. KLMA 60419 GPI G6 OG M1 M8 GLNG Golgi N linked glycosylation II sec Mnn1p Mnn2p Mnn5p complex
   9 GDP-alpha-D-mannose[Golgi] + KLMA 60419 GPI G6 OG M1 M8 GNG G3[Golgi] -> 9 GDP[Golgi] + KLMA 60419 GPI G6 OG M1 M8 GNG G4[Golgi]  (Golgi)

7105. KLMA 60419 GPI G6 OG M1 M8 GNG G4 GLOG Golgi O linked manosylation I sec Kre2p ktr1p ktr3p complex
   3 GDP-alpha-D-mannose[Golgi] + KLMA 60419 GPI G6 OG M1 M8 GNG G4[Golgi] -> 3 GDP[Golgi] + KLMA 60419 GPI G6 OG M1 M8 GNG G4 GOG G1[Golgi]  (Golgi)

7106. KLMA 60419 GPI G6 OG M1 M8 GNG G4 GLOG Golgi O linked manosylation II sec Mnn1p complex
   2 GDP-alpha-D-mannose[Golgi] + KLMA 60419 GPI G6 OG M1 M8 GNG G4 GOG G1[Golgi] -> 2 GDP[Golgi] + KLMA 60419 GPI G6 OG M1 M8 GNG G4 GOG G2[Golgi]  (Golgi)

7107. KLMA_60419_GPI_G6_OG_M1_M8_GNG_G4_GOG_G2 Mature
   KLMA 60419 GPI G6 OG M1 M8 GNG G4 GOG G2[Golgi] -> KLMA 60419 GPI G6 OG M1 M8 GNG G4 GOG G2 mature[Golgi]  (Golgi)

7108. KLMA_60419_GPI_G6_OG_M1_M8_GNG_G4_GOG_G2_mature_GLER3_final demand
   KLMA_60419_mature -> KLMA_60419_folding  (endoplasmic reticulum)

7109. KLMA_60420_DSB_PDI_II_PDI1_ERV2_Ero1p_complex Formation of folding complex with Kar2ATP and disulfide bond formation
   PDI-ox + KLMA_60420_Kar2ATPcplx -> PDI + KLMA_60420_DSB  (endoplasmic reticulum)

7110. KLMA_60420_DSB_ER no real function3
   KLMA_60420_DSB_misf_G1 -> KLMA_60420_DSB_misf_G2  (endoplasmic reticulum)

7111. KLMA_60420_DSB_ER no real function4
   KLMA_60420_DSB_misf_G2 -> KLMA_60420_DSB_misf_G3  (endoplasmic reticulum)

7112. KLMA 60420 DSB GPImisfoldII
   KLMA_60420_DSB_misf_G3 -> KLMA_60420_DSB_misf_G4  (endoplasmic reticulum)

7113. KLMA_60420_DSB_Survaliancecplx formation of misfoled protein_Yos9p_Hrd3p_Hrd1p_Usa1p_Der1p
   KLMA_60420_DSB_misf_G4 -> KLMA_60420_DSB_misf_G5  (endoplasmic reticulum)

7114. KLMA 60420 DSB ERAD sec Dsk2p Rad23p Uba1p complex
   KLMA 60420 DSB misf G6 -> KLMA 60420 misfolding  (cytoplasm)

7115. KLMA_60420_degradation_misfolding_c
   KLMA 60420 misfolding -> KLMA 60420 subunit  (cytoplasm)

7116. r_KLMA_60420_subunit_degradation
   640 ATP + 640 H2O + KLMA 60420 subunit -> 640 H+ + 640 ADP + 640 phosphate + 54 L-glycine + 28 L-serine + 39 L-glutamate + 13 L-glutamine + 22 L-aspartate + 46 L-alanine + 15 L-asparagine + 16 L-arginine + 25 L-threonine + 4 L-cysteine + L-tryptophan + 11 L-methionine + 41 L-leucine + 41 L-valine + 38 L-isoleucine + 43 L-lysine + 16 L-proline + 12 L-histidine + 15 L-phenylalanine + 14 L-tyrosine  (cytoplasm)

7117. KLMA_60420_DSB Mature
   KLMA 60420 DSB[Golgi] -> KLMA 60420 DSB mature[Golgi]  (Golgi)

7118. KLMA 60426 M9 ERAD2B
   KLMA_60426_M9_misf -> KLMA_60426_M9_misf_G1  (endoplasmic reticulum)

7119. KLMA 60426 M9 GPImisfoldII
   KLMA_60426_M9_misf_G3 -> KLMA_60426_M9_misf_G4  (endoplasmic reticulum)

7120. KLMA 60426 M9 sec Cue1p Ubc6p Ubc7p Hrd1p Hrd3p Der1p complex
   KLMA_60426_M9_misf_G4 -> KLMA_60426_M9_misf_G5  (endoplasmic reticulum)

7121. KLMA 60426 M9 ERADM2 sec Cue1p Ubc6p Ubc7p Doa10p complex
   KLMA_60426_M9_misf_G4 -> KLMA_60426_M9_misf_G5  (endoplasmic reticulum)

7122. KLMA_60426_degradation_misfolding_c
   KLMA 60426 misfolding -> KLMA 60426 subunit  (cytoplasm)

7123. r_KLMA_60426_subunit_degradation
   478 ATP + 478 H2O + KLMA 60426 subunit -> 478 H+ + 478 ADP + 478 phosphate + 24 L-glycine + 25 L-serine + 32 L-glutamate + 8 L-glutamine + 18 L-aspartate + 19 L-alanine + 18 L-asparagine + 17 L-arginine + 16 L-threonine + 8 L-cysteine + 5 L-tryptophan + 13 L-methionine + 35 L-leucine + 23 L-valine + 26 L-isoleucine + 23 L-lysine + 13 L-proline + 11 L-histidine + 21 L-phenylalanine + 14 L-tyrosine  (cytoplasm)

7124. KLMA 60426 M9 cycle accumulation
   KLMA_60426_M9_misf -> KLMA_60426_M9_misf2  (endoplasmic reticulum)

7125. KLMA 60426 M8 GLNG Golgi N linked glycosylation I sec Och1p complex
   3 GDP-alpha-D-mannose[Golgi] + KLMA 60426 M8[Golgi] -> 3 GDP[Golgi] + KLMA 60426 M8 GNG G1[Golgi]  (Golgi)

7126. KLMA 60426 M8 GLNG Golgi N linked glycosylation II sec MPOLI complex
   3 GDP-alpha-D-mannose[Golgi] + KLMA 60426 M8 GNG G1[Golgi] -> 3 GDP[Golgi] + KLMA 60426 M8 GNG G2[Golgi]  (Golgi)

7127. KLMA 60426 M8 GLNG Golgi N linked glycosylation III sec MPoLII complex
   23.4 GDP-alpha-D-mannose[Golgi] + KLMA 60426 M8 GNG G2[Golgi] -> 23.4 GDP[Golgi] + KLMA 60426 M8 GNG G3[Golgi]  (Golgi)

7128. KLMA 60426 M8 GLNG Golgi N linked glycosylation II sec Mnn1p Mnn2p Mnn5p complex
   3 GDP-alpha-D-mannose[Golgi] + KLMA 60426 M8 GNG G3[Golgi] -> 3 GDP[Golgi] + KLMA 60426 M8 GNG G4[Golgi]  (Golgi)

7129. KLMA_60426_M8_GNG_G4 Mature
   KLMA 60426 M8 GNG G4[Golgi] -> KLMA 60426 M8 GNG G4 mature[Golgi]  (Golgi)

7130. KLMA_60426_M8_GNG_G4_mature_GLER3_final demand
   KLMA_60426_mature -> KLMA_60426_folding  (endoplasmic reticulum)

7131. KLMA 60455 OG M1 M9 ERAD2B
   KLMA_60455_OG_M1_M9_misf -> KLMA_60455_OG_M1_M9_misf_G1  (endoplasmic reticulum)

7132. KLMA 60455 OG M1 M9 GPImisfoldII
   KLMA_60455_OG_M1_M9_misf_G3 -> KLMA_60455_OG_M1_M9_misf_G4  (endoplasmic reticulum)

7133. KLMA 60455 OG M1 M9 sec Cue1p Ubc6p Ubc7p Hrd1p Hrd3p Der1p complex
   KLMA_60455_OG_M1_M9_misf_G4 -> KLMA_60455_OG_M1_M9_misf_G5  (endoplasmic reticulum)

7134. KLMA 60455 OG M1 M9 ERADM2 sec Cue1p Ubc6p Ubc7p Doa10p complex
   KLMA_60455_OG_M1_M9_misf_G4 -> KLMA_60455_OG_M1_M9_misf_G5  (endoplasmic reticulum)

7135. KLMA_60455_degradation_misfolding_c
   KLMA 60455 misfolding -> KLMA 60455 subunit  (cytoplasm)

7136. r_KLMA_60455_subunit_degradation
   804 ATP + 804 H2O + KLMA 60455 subunit -> 804 H+ + 804 ADP + 804 phosphate + 47 L-glycine + 43 L-serine + 42 L-glutamate + 18 L-glutamine + 46 L-aspartate + 28 L-alanine + 33 L-asparagine + 21 L-arginine + 35 L-threonine + 5 L-cysteine + 18 L-tryptophan + 20 L-methionine + 62 L-leucine + 34 L-valine + 29 L-isoleucine + 41 L-lysine + 26 L-proline + 16 L-histidine + 28 L-phenylalanine + 28 L-tyrosine  (cytoplasm)

7137. KLMA 60455 OG M1 M9 cycle accumulation
   KLMA_60455_OG_M1_M9_misf -> KLMA_60455_OG_M1_M9_misf2  (endoplasmic reticulum)

7138. KLMA 60455 OG M1 M8 GLNG Golgi N linked glycosylation I sec Och1p complex
   6 GDP-alpha-D-mannose[Golgi] + KLMA 60455 OG M1 M8[Golgi] -> 6 GDP[Golgi] + KLMA 60455 OG M1 M8 GNG G1[Golgi]  (Golgi)

7139. KLMA 60455 OG M1 M8 GLNG Golgi N linked glycosylation II sec MPOLI complex
   6 GDP-alpha-D-mannose[Golgi] + KLMA 60455 OG M1 M8 GNG G1[Golgi] -> 6 GDP[Golgi] + KLMA 60455 OG M1 M8 GNG G2[Golgi]  (Golgi)

7140. KLMA 60455 OG M1 M8 GLNG Golgi N linked glycosylation III sec MPoLII complex
   46.8 GDP-alpha-D-mannose[Golgi] + KLMA 60455 OG M1 M8 GNG G2[Golgi] -> 46.8 GDP[Golgi] + KLMA 60455 OG M1 M8 GNG G3[Golgi]  (Golgi)

7141. KLMA 60455 OG M1 M8 GLNG Golgi N linked glycosylation II sec Mnn1p Mnn2p Mnn5p complex
   6 GDP-alpha-D-mannose[Golgi] + KLMA 60455 OG M1 M8 GNG G3[Golgi] -> 6 GDP[Golgi] + KLMA 60455 OG M1 M8 GNG G4[Golgi]  (Golgi)

7142. KLMA 60455 OG M1 M8 GNG G4 GLOG Golgi O linked manosylation I sec Kre2p ktr1p ktr3p complex
   6 GDP-alpha-D-mannose[Golgi] + KLMA 60455 OG M1 M8 GNG G4[Golgi] -> 6 GDP[Golgi] + KLMA 60455 OG M1 M8 GNG G4 GOG G1[Golgi]  (Golgi)

7143. KLMA 60455 OG M1 M8 GNG G4 GLOG Golgi O linked manosylation II sec Mnn1p complex
   4 GDP-alpha-D-mannose[Golgi] + KLMA 60455 OG M1 M8 GNG G4 GOG G1[Golgi] -> 4 GDP[Golgi] + KLMA 60455 OG M1 M8 GNG G4 GOG G2[Golgi]  (Golgi)

7144. KLMA_60455_OG_M1_M8_GNG_G4_GOG_G2 Mature
   KLMA 60455 OG M1 M8 GNG G4 GOG G2[Golgi] -> KLMA 60455 OG M1 M8 GNG G4 GOG G2 mature[Golgi]  (Golgi)

7145. KLMA_60455_OG_M1_M8_GNG_G4_GOG_G2_mature_GLER3_final demand
   KLMA_60455_mature -> KLMA_60455_folding  (endoplasmic reticulum)

7146. KLMA_60457_ERAD2B
   KLMA_60457_misf -> KLMA_60457_misf_G1  (endoplasmic reticulum)

7147. KLMA_60457_ER no real function3
   KLMA_60457_misf_G1 -> KLMA_60457_misf_G2  (endoplasmic reticulum)

7148. KLMA_60457_ER no real function4
   KLMA_60457_misf_G2 -> KLMA_60457_misf_G3  (endoplasmic reticulum)

7149. KLMA 60457 GPImisfoldII
   KLMA_60457_misf_G3 -> KLMA_60457_misf_G4  (endoplasmic reticulum)

7150. KLMA_60457_Survaliancecplx formation of misfoled protein_Yos9p_Hrd3p_Hrd1p_Usa1p_Der1p
   KLMA_60457_misf_G4 -> KLMA_60457_misf_G5  (endoplasmic reticulum)

7151. KLMA 60457 ERAD sec Dsk2p Rad23p Uba1p complex
   KLMA 60457 misf G6 -> KLMA 60457 misfolding  (cytoplasm)

7152. KLMA_60457_degradation_misfolding_c
   KLMA 60457 misfolding -> KLMA 60457 subunit  (cytoplasm)

7153. r_KLMA_60457_subunit_degradation
   262 ATP + 262 H2O + KLMA 60457 subunit -> 262 H+ + 262 ADP + 262 phosphate + 15 L-glycine + 10 L-serine + 13 L-glutamate + 8 L-glutamine + 12 L-aspartate + 14 L-alanine + 10 L-asparagine + 5 L-arginine + 12 L-threonine + 4 L-tryptophan + 7 L-methionine + 21 L-leucine + 10 L-valine + 12 L-isoleucine + 9 L-lysine + 8 L-proline + 7 L-histidine + 12 L-phenylalanine + 14 L-tyrosine  (cytoplasm)

7154. KLMA_60457_cycle_accumulation
   KLMA_60457_misf -> KLMA_60457_misf2  (endoplasmic reticulum)

7155. KLMA_60457 Mature
   KLMA_60457[Golgi] -> KLMA 60457 mature[Golgi]  (Golgi)

7156. KLMA_60462 folding into m
   KLMA 60462 peptide -> KLMA 60462 folding  (mitochondrion)

7157. KLMA_60462 Misfolding
   KLMA 60462 folding -> KLMA 60462 misfolding  (mitochondrion)

7158. KLMA_60462 Misfolding
   KLMA 60462 misfolding -> KLMA 60462 subunit  (mitochondrion)

7159. KLMA_60465_ERAD2B
   KLMA_60465_misf -> KLMA_60465_misf_G1  (endoplasmic reticulum)

7160. KLMA_60465_ER no real function3
   KLMA_60465_misf_G1 -> KLMA_60465_misf_G2  (endoplasmic reticulum)

7161. KLMA_60465_ER no real function4
   KLMA_60465_misf_G2 -> KLMA_60465_misf_G3  (endoplasmic reticulum)

7162. KLMA 60465 GPImisfoldII
   KLMA_60465_misf_G3 -> KLMA_60465_misf_G4  (endoplasmic reticulum)

7163. KLMA_60465_Survaliancecplx formation of misfoled protein_Yos9p_Hrd3p_Hrd1p_Usa1p_Der1p
   KLMA_60465_misf_G4 -> KLMA_60465_misf_G5  (endoplasmic reticulum)

7164. KLMA 60465 ERAD sec Dsk2p Rad23p Uba1p complex
   KLMA 60465 misf G6 -> KLMA 60465 misfolding  (cytoplasm)

7165. KLMA_60465_degradation_misfolding_c
   KLMA 60465 misfolding -> KLMA 60465 subunit  (cytoplasm)

7166. r_KLMA_60465_subunit_degradation
   1115 ATP + 1115 H2O + KLMA 60465 subunit -> 1115 H+ + 1115 ADP + 1115 phosphate + 46 L-glycine + 92 L-serine + 40 L-glutamate + 33 L-glutamine + 33 L-aspartate + 56 L-alanine + 33 L-asparagine + 20 L-arginine + 58 L-threonine + 8 L-cysteine + 12 L-tryptophan + 34 L-methionine + 92 L-leucine + 58 L-valine + 82 L-isoleucine + 48 L-lysine + 36 L-proline + 14 L-histidine + 41 L-phenylalanine + 23 L-tyrosine  (cytoplasm)

7167. KLMA_60465_cycle_accumulation
   KLMA_60465_misf -> KLMA_60465_misf2  (endoplasmic reticulum)

7168. KLMA_60465 Mature
   KLMA_60465[Golgi] -> KLMA 60465 mature[Golgi]  (Golgi)

7169. KLMA_60482 folding into m
   KLMA 60482 peptide -> KLMA 60482 folding  (mitochondrion)

7170. KLMA_60482 Misfolding
   KLMA 60482 folding -> KLMA 60482 misfolding  (mitochondrion)

7171. KLMA_60482 Misfolding
   KLMA 60482 misfolding -> KLMA 60482 subunit  (mitochondrion)

7172. KLMA_60493 folding into n
   KLMA 60493 peptide -> KLMA 60493 folding  (nucleus)

7173. KLMA_60493 Misfolding
   KLMA 60493 folding -> KLMA 60493 misfolding  (nucleus)

7174. KLMA_60493 Misfolding
   KLMA 60493 misfolding -> KLMA 60493 subunit  (nucleus)

7175. KLMA_60506_ERAD2B
   KLMA_60506_misf -> KLMA_60506_misf_G1  (endoplasmic reticulum)

7176. KLMA_60506_ER no real function3
   KLMA_60506_misf_G1 -> KLMA_60506_misf_G2  (endoplasmic reticulum)

7177. KLMA_60506_ER no real function4
   KLMA_60506_misf_G2 -> KLMA_60506_misf_G3  (endoplasmic reticulum)

7178. KLMA 60506 GPImisfoldII
   KLMA_60506_misf_G3 -> KLMA_60506_misf_G4  (endoplasmic reticulum)

7179. KLMA 60506 sec Cue1p Ubc6p Ubc7p Hrd1p Hrd3p Der1p complex
   KLMA_60506_misf_G4 -> KLMA_60506_misf_G5  (endoplasmic reticulum)

7180. KLMA_60506_ERADM2_sec_Cue1p_Ubc6p_Ubc7p_Doa10p_complex
   KLMA_60506_misf_G4 -> KLMA_60506_misf_G5  (endoplasmic reticulum)

7181. KLMA 60506 ERAD sec Dsk2p Rad23p Uba1p complex
   KLMA 60506 misf G6 -> KLMA 60506 misfolding  (cytoplasm)

7182. KLMA_60506_degradation_misfolding_c
   KLMA 60506 misfolding -> KLMA 60506 subunit  (cytoplasm)

7183. r_KLMA_60506_subunit_degradation
   453 ATP + 453 H2O + KLMA 60506 subunit -> 453 H+ + 453 ADP + 453 phosphate + 25 L-glycine + 20 L-serine + 18 L-glutamate + 19 L-glutamine + 25 L-aspartate + 20 L-alanine + 16 L-asparagine + 14 L-arginine + 21 L-threonine + 3 L-cysteine + 3 L-tryptophan + 5 L-methionine + 40 L-leucine + 26 L-valine + 20 L-isoleucine + 26 L-lysine + 16 L-proline + 7 L-histidine + 10 L-phenylalanine + 16 L-tyrosine  (cytoplasm)

7184. KLMA_60506_cycle_accumulation
   KLMA_60506_misf -> KLMA_60506_misf2  (endoplasmic reticulum)

7185. KLMA_60506 Mature
   KLMA_60506[Golgi] -> KLMA 60506 mature[Golgi]  (Golgi)

7186. KLMA_60506_mature_GLER3_final demand
   KLMA_60506_mature -> KLMA_60506_folding  (endoplasmic reticulum)

7187. KLMA_60507_ERAD2B
   KLMA_60507_misf -> KLMA_60507_misf_G1  (endoplasmic reticulum)

7188. KLMA_60507_ER no real function3
   KLMA_60507_misf_G1 -> KLMA_60507_misf_G2  (endoplasmic reticulum)

7189. KLMA_60507_ER no real function4
   KLMA_60507_misf_G2 -> KLMA_60507_misf_G3  (endoplasmic reticulum)

7190. KLMA 60507 GPImisfoldII
   KLMA_60507_misf_G3 -> KLMA_60507_misf_G4  (endoplasmic reticulum)

7191. KLMA_60507_Survaliancecplx formation of misfoled protein_Yos9p_Hrd3p_Hrd1p_Usa1p_Der1p
   KLMA_60507_misf_G4 -> KLMA_60507_misf_G5  (endoplasmic reticulum)

7192. KLMA 60507 ERAD sec Dsk2p Rad23p Uba1p complex
   KLMA 60507 misf G6 -> KLMA 60507 misfolding  (cytoplasm)

7193. KLMA_60507_degradation_misfolding_c
   KLMA 60507 misfolding -> KLMA 60507 subunit  (cytoplasm)

7194. r_KLMA_60507_subunit_degradation
   1056 ATP + 1056 H2O + KLMA 60507 subunit -> 1056 H+ + 1056 ADP + 1056 phosphate + 60 L-glycine + 100 L-serine + 40 L-glutamate + 28 L-glutamine + 29 L-aspartate + 57 L-alanine + 54 L-asparagine + 35 L-arginine + 44 L-threonine + 6 L-cysteine + 9 L-tryptophan + 20 L-methionine + 74 L-leucine + 53 L-valine + 48 L-isoleucine + 37 L-lysine + 30 L-proline + 16 L-histidine + 47 L-phenylalanine + 27 L-tyrosine  (cytoplasm)

7195. KLMA_60507_cycle_accumulation
   KLMA_60507_misf -> KLMA_60507_misf2  (endoplasmic reticulum)

7196. KLMA_60507 Mature
   KLMA_60507[Golgi] -> KLMA 60507 mature[Golgi]  (Golgi)

7197. KLMA 60515 M9 ERAD2B
   KLMA_60515_M9_misf -> KLMA_60515_M9_misf_G1  (endoplasmic reticulum)

7198. KLMA 60515 M9 GPImisfoldII
   KLMA_60515_M9_misf_G3 -> KLMA_60515_M9_misf_G4  (endoplasmic reticulum)

7199. KLMA_60515_M9_Survaliancecplx formation of misfoled protein_Yos9p_Hrd3p_Hrd1p_Usa1p_Der1p
   KLMA_60515_M9_misf_G4 -> KLMA_60515_M9_misf_G5  (endoplasmic reticulum)

7200. KLMA_60515_degradation_misfolding_c
   KLMA 60515 misfolding -> KLMA 60515 subunit  (cytoplasm)

7201. r_KLMA_60515_subunit_degradation
   348 ATP + 348 H2O + KLMA 60515 subunit -> 348 H+ + 348 ADP + 348 phosphate + 19 L-glycine + 19 L-serine + 6 L-glutamate + 6 L-glutamine + 11 L-aspartate + 19 L-alanine + 12 L-asparagine + 11 L-arginine + 18 L-threonine + 4 L-cysteine + 5 L-tryptophan + 12 L-methionine + 19 L-leucine + 18 L-valine + 27 L-isoleucine + 18 L-lysine + 11 L-proline + 5 L-histidine + 14 L-phenylalanine + 15 L-tyrosine  (cytoplasm)

7202. KLMA 60515 M9 cycle accumulation
   KLMA_60515_M9_misf -> KLMA_60515_M9_misf2  (endoplasmic reticulum)

7203. KLMA 60515 M8 GLNG Golgi N linked glycosylation I sec Och1p complex
   2 GDP-alpha-D-mannose[Golgi] + KLMA 60515 M8[Golgi] -> 2 GDP[Golgi] + KLMA 60515 M8 GNG G1[Golgi]  (Golgi)

7204. KLMA 60515 M8 GLNG Golgi N linked glycosylation II sec MPOLI complex
   2 GDP-alpha-D-mannose[Golgi] + KLMA 60515 M8 GNG G1[Golgi] -> 2 GDP[Golgi] + KLMA 60515 M8 GNG G2[Golgi]  (Golgi)

7205. KLMA 60515 M8 GLNG Golgi N linked glycosylation III sec MPoLII complex
   15.6 GDP-alpha-D-mannose[Golgi] + KLMA 60515 M8 GNG G2[Golgi] -> 15.6 GDP[Golgi] + KLMA 60515 M8 GNG G3[Golgi]  (Golgi)

7206. KLMA 60515 M8 GLNG Golgi N linked glycosylation II sec Mnn1p Mnn2p Mnn5p complex
   2 GDP-alpha-D-mannose[Golgi] + KLMA 60515 M8 GNG G3[Golgi] -> 2 GDP[Golgi] + KLMA 60515 M8 GNG G4[Golgi]  (Golgi)

7207. KLMA_60515_M8_GNG_G4 Mature
   KLMA 60515 M8 GNG G4[Golgi] -> KLMA 60515 M8 GNG G4 mature[Golgi]  (Golgi)

7208. KLMA 60520 M9 ERAD2B
   KLMA_60520_M9_misf -> KLMA_60520_M9_misf_G1  (endoplasmic reticulum)

7209. KLMA 60520 M9 GPImisfoldII
   KLMA_60520_M9_misf_G3 -> KLMA_60520_M9_misf_G4  (endoplasmic reticulum)

7210. KLMA_60520_M9_Survaliancecplx formation of misfoled protein_Yos9p_Hrd3p_Hrd1p_Usa1p_Der1p
   KLMA_60520_M9_misf_G4 -> KLMA_60520_M9_misf_G5  (endoplasmic reticulum)

7211. KLMA_60520_degradation_misfolding_c
   KLMA 60520 misfolding -> KLMA 60520 subunit  (cytoplasm)

7212. r_KLMA_60520_subunit_degradation
   874 ATP + 874 H2O + KLMA 60520 subunit -> 874 H+ + 874 ADP + 874 phosphate + 38 L-glycine + 50 L-serine + 33 L-glutamate + 19 L-glutamine + 22 L-aspartate + 34 L-alanine + 36 L-asparagine + 27 L-arginine + 40 L-threonine + 15 L-cysteine + 27 L-tryptophan + 18 L-methionine + 50 L-leucine + 57 L-valine + 42 L-isoleucine + 38 L-lysine + 23 L-proline + 20 L-histidine + 48 L-phenylalanine + 37 L-tyrosine  (cytoplasm)

7213. KLMA 60520 M9 cycle accumulation
   KLMA_60520_M9_misf -> KLMA_60520_M9_misf2  (endoplasmic reticulum)

7214. KLMA 60520 M8 GLNG Golgi N linked glycosylation I sec Och1p complex
   5 GDP-alpha-D-mannose[Golgi] + KLMA 60520 M8[Golgi] -> 5 GDP[Golgi] + KLMA 60520 M8 GNG G1[Golgi]  (Golgi)

7215. KLMA 60520 M8 GLNG Golgi N linked glycosylation II sec MPOLI complex
   5 GDP-alpha-D-mannose[Golgi] + KLMA 60520 M8 GNG G1[Golgi] -> 5 GDP[Golgi] + KLMA 60520 M8 GNG G2[Golgi]  (Golgi)

7216. KLMA 60520 M8 GLNG Golgi N linked glycosylation III sec MPoLII complex
   39 GDP-alpha-D-mannose[Golgi] + KLMA 60520 M8 GNG G2[Golgi] -> 39 GDP[Golgi] + KLMA 60520 M8 GNG G3[Golgi]  (Golgi)

7217. KLMA 60520 M8 GLNG Golgi N linked glycosylation II sec Mnn1p Mnn2p Mnn5p complex
   5 GDP-alpha-D-mannose[Golgi] + KLMA 60520 M8 GNG G3[Golgi] -> 5 GDP[Golgi] + KLMA 60520 M8 GNG G4[Golgi]  (Golgi)

7218. KLMA_60520_M8_GNG_G4 Mature
   KLMA 60520 M8 GNG G4[Golgi] -> KLMA 60520 M8 GNG G4 mature[Golgi]  (Golgi)

7219. KLMA_60527 folding into m
   KLMA 60527 peptide -> KLMA 60527 folding  (mitochondrion)

7220. KLMA_60527 Misfolding
   KLMA 60527 folding -> KLMA 60527 misfolding  (mitochondrion)

7221. KLMA_60527 Misfolding
   KLMA 60527 misfolding -> KLMA 60527 subunit  (mitochondrion)

7222. KLMA_60529 folding into m
   KLMA 60529 peptide -> KLMA 60529 folding  (mitochondrion)

7223. KLMA_60529 Misfolding
   KLMA 60529 folding -> KLMA 60529 misfolding  (mitochondrion)

7224. KLMA_60529 Misfolding
   KLMA 60529 misfolding -> KLMA 60529 subunit  (mitochondrion)

7225. KLMA_60531_ERAD2B
   KLMA_60531_misf -> KLMA_60531_misf_G1  (endoplasmic reticulum)

7226. KLMA_60531_ER no real function3
   KLMA_60531_misf_G1 -> KLMA_60531_misf_G2  (endoplasmic reticulum)

7227. KLMA_60531_ER no real function4
   KLMA_60531_misf_G2 -> KLMA_60531_misf_G3  (endoplasmic reticulum)

7228. KLMA 60531 GPImisfoldII
   KLMA_60531_misf_G3 -> KLMA_60531_misf_G4  (endoplasmic reticulum)

7229. KLMA_60531_Survaliancecplx formation of misfoled protein_Yos9p_Hrd3p_Hrd1p_Usa1p_Der1p
   KLMA_60531_misf_G4 -> KLMA_60531_misf_G5  (endoplasmic reticulum)

7230. KLMA 60531 ERAD sec Dsk2p Rad23p Uba1p complex
   KLMA 60531 misf G6 -> KLMA 60531 misfolding  (cytoplasm)

7231. KLMA_60531_degradation_misfolding_c
   KLMA 60531 misfolding -> KLMA 60531 subunit  (cytoplasm)

7232. r_KLMA_60531_subunit_degradation
   399 ATP + 399 H2O + KLMA 60531 subunit -> 399 H+ + 399 ADP + 399 phosphate + 21 L-glycine + 36 L-serine + 9 L-glutamate + 11 L-glutamine + 7 L-aspartate + 21 L-alanine + 18 L-asparagine + 11 L-arginine + 22 L-threonine + 3 L-cysteine + 4 L-tryptophan + 9 L-methionine + 39 L-leucine + 14 L-valine + 24 L-isoleucine + 22 L-lysine + 7 L-proline + 6 L-histidine + 9 L-phenylalanine + 15 L-tyrosine  (cytoplasm)

7233. KLMA_60531_cycle_accumulation
   KLMA_60531_misf -> KLMA_60531_misf2  (endoplasmic reticulum)

7234. KLMA_60531 Mature
   KLMA_60531[Golgi] -> KLMA 60531 mature[Golgi]  (Golgi)

7235. KLMA_60541 folding into m
   KLMA 60541 peptide -> KLMA 60541 folding  (mitochondrion)

7236. KLMA_60541 Misfolding
   KLMA 60541 folding -> KLMA 60541 misfolding  (mitochondrion)

7237. KLMA_60541 Misfolding
   KLMA 60541 misfolding -> KLMA 60541 subunit  (mitochondrion)

7238. KLMA_60542_ERAD2B
   KLMA_60542_misf -> KLMA_60542_misf_G1  (endoplasmic reticulum)

7239. KLMA_60542_ER no real function3
   KLMA_60542_misf_G1 -> KLMA_60542_misf_G2  (endoplasmic reticulum)

7240. KLMA_60542_ER no real function4
   KLMA_60542_misf_G2 -> KLMA_60542_misf_G3  (endoplasmic reticulum)

7241. KLMA 60542 GPImisfoldII
   KLMA_60542_misf_G3 -> KLMA_60542_misf_G4  (endoplasmic reticulum)

7242. KLMA_60542_Survaliancecplx formation of misfoled protein_Yos9p_Hrd3p_Hrd1p_Usa1p_Der1p
   KLMA_60542_misf_G4 -> KLMA_60542_misf_G5  (endoplasmic reticulum)

7243. KLMA 60542 ERAD sec Dsk2p Rad23p Uba1p complex
   KLMA 60542 misf G6 -> KLMA 60542 misfolding  (cytoplasm)

7244. KLMA_60542_degradation_misfolding_c
   KLMA 60542 misfolding -> KLMA 60542 subunit  (cytoplasm)

7245. r_KLMA_60542_subunit_degradation
   386 ATP + 386 H2O + KLMA 60542 subunit -> 386 H+ + 386 ADP + 386 phosphate + 17 L-glycine + 14 L-serine + 18 L-glutamate + 12 L-glutamine + 14 L-aspartate + 29 L-alanine + 14 L-asparagine + 20 L-arginine + 17 L-threonine + 5 L-cysteine + 3 L-tryptophan + 10 L-methionine + 28 L-leucine + 21 L-valine + 17 L-isoleucine + 17 L-lysine + 14 L-proline + 5 L-histidine + 9 L-phenylalanine + 14 L-tyrosine  (cytoplasm)

7246. KLMA_60542_cycle_accumulation
   KLMA_60542_misf -> KLMA_60542_misf2  (endoplasmic reticulum)

7247. KLMA_60542 Mature
   KLMA_60542[Golgi] -> KLMA 60542 mature[Golgi]  (Golgi)

7248. KLMA_60542_mature_GLER3_final demand
   KLMA_60542_mature -> KLMA_60542_folding  (endoplasmic reticulum)

7249. KLMA 60553 OG M1 ERAD2B
   KLMA_60553_OG_M1_misf -> KLMA_60553_OG_M1_misf_G1  (endoplasmic reticulum)

7250. KLMA_60553_OG_M1_ER no real function3
   KLMA_60553_OG_M1_misf_G1 -> KLMA_60553_OG_M1_misf_G2  (endoplasmic reticulum)

7251. KLMA_60553_OG_M1_ER no real function4
   KLMA_60553_OG_M1_misf_G2 -> KLMA_60553_OG_M1_misf_G3  (endoplasmic reticulum)

7252. KLMA 60553 OG M1 GPImisfoldII
   KLMA_60553_OG_M1_misf_G3 -> KLMA_60553_OG_M1_misf_G4  (endoplasmic reticulum)

7253. KLMA_60553_OG_M1_Survaliancecplx formation of misfoled protein_Yos9p_Hrd3p_Hrd1p_Usa1p_Der1p
   KLMA_60553_OG_M1_misf_G4 -> KLMA_60553_OG_M1_misf_G5  (endoplasmic reticulum)

7254. KLMA_60553_degradation_misfolding_c
   KLMA 60553 misfolding -> KLMA 60553 subunit  (cytoplasm)

7255. r_KLMA_60553_subunit_degradation
   695 ATP + 695 H2O + KLMA 60553 subunit -> 695 H+ + 695 ADP + 695 phosphate + 47 L-glycine + 25 L-serine + 42 L-glutamate + 15 L-glutamine + 37 L-aspartate + 31 L-alanine + 20 L-asparagine + 19 L-arginine + 35 L-threonine + 3 L-cysteine + 12 L-tryptophan + 14 L-methionine + 47 L-leucine + 17 L-valine + 33 L-isoleucine + 37 L-lysine + 33 L-proline + 13 L-histidine + 28 L-phenylalanine + 28 L-tyrosine  (cytoplasm)

7256. KLMA 60553 OG M1 cycle accumulation
   KLMA_60553_OG_M1_misf -> KLMA_60553_OG_M1_misf2  (endoplasmic reticulum)

7257. KLMA 60553 OG M1 GLOG Golgi O linked manosylation I sec Kre2p ktr1p ktr3p complex
   3 GDP-alpha-D-mannose[Golgi] + KLMA 60553 OG M1[Golgi] -> 3 GDP[Golgi] + KLMA 60553 OG M1 GOG G1[Golgi]  (Golgi)

7258. KLMA 60553 OG M1 GLOG Golgi O linked manosylation II sec Mnn1p complex
   2 GDP-alpha-D-mannose[Golgi] + KLMA 60553 OG M1 GOG G1[Golgi] -> 2 GDP[Golgi] + KLMA 60553 OG M1 GOG G2[Golgi]  (Golgi)

7259. KLMA_60553_OG_M1_GOG_G2 Mature
   KLMA 60553 OG M1 GOG G2[Golgi] -> KLMA 60553 OG M1 GOG G2 mature[Golgi]  (Golgi)

7260. KLMA_60556_ERAD2B
   KLMA_60556_misf -> KLMA_60556_misf_G1  (endoplasmic reticulum)

7261. KLMA_60556_ER no real function3
   KLMA_60556_misf_G1 -> KLMA_60556_misf_G2  (endoplasmic reticulum)

7262. KLMA_60556_ER no real function4
   KLMA_60556_misf_G2 -> KLMA_60556_misf_G3  (endoplasmic reticulum)

7263. KLMA 60556 GPImisfoldII
   KLMA_60556_misf_G3 -> KLMA_60556_misf_G4  (endoplasmic reticulum)

7264. KLMA_60556_Survaliancecplx formation of misfoled protein_Yos9p_Hrd3p_Hrd1p_Usa1p_Der1p
   KLMA_60556_misf_G4 -> KLMA_60556_misf_G5  (endoplasmic reticulum)

7265. KLMA 60556 ERAD sec Dsk2p Rad23p Uba1p complex
   KLMA 60556 misf G6 -> KLMA 60556 misfolding  (cytoplasm)

7266. KLMA_60556_degradation_misfolding_c
   KLMA 60556 misfolding -> KLMA 60556 subunit  (cytoplasm)

7267. r_KLMA_60556_subunit_degradation
   733 ATP + 733 H2O + KLMA 60556 subunit -> 733 H+ + 733 ADP + 733 phosphate + 45 L-glycine + 50 L-serine + 20 L-glutamate + 15 L-glutamine + 25 L-aspartate + 48 L-alanine + 24 L-asparagine + 16 L-arginine + 38 L-threonine + 11 L-cysteine + 17 L-tryptophan + 13 L-methionine + 54 L-leucine + 47 L-valine + 49 L-isoleucine + 24 L-lysine + 21 L-proline + 6 L-histidine + 22 L-phenylalanine + 20 L-tyrosine  (cytoplasm)

7268. KLMA_60556_cycle_accumulation
   KLMA_60556_misf -> KLMA_60556_misf2  (endoplasmic reticulum)

7269. KLMA_60556 Mature
   KLMA_60556[Golgi] -> KLMA 60556 mature[Golgi]  (Golgi)

7270. KLMA_60557 folding into vm
   KLMA_60557_peptide -> KLMA_60557_folding  (vacuolar membrane)

7271. KLMA_60557 Misfolding
   KLMA_60557_folding -> KLMA_60557_misfolding  (vacuolar membrane)

7272. KLMA_60557 Misfolding
   KLMA_60557_misfolding -> KLMA_60557_subunit  (vacuolar membrane)

7273. KLMA 60558 M9 ERAD2B
   KLMA_60558_M9_misf -> KLMA_60558_M9_misf_G1  (endoplasmic reticulum)

7274. KLMA 60558 M9 GPImisfoldII
   KLMA_60558_M9_misf_G3 -> KLMA_60558_M9_misf_G4  (endoplasmic reticulum)

7275. KLMA_60558_M9_Survaliancecplx formation of misfoled protein_Yos9p_Hrd3p_Hrd1p_Usa1p_Der1p
   KLMA_60558_M9_misf_G4 -> KLMA_60558_M9_misf_G5  (endoplasmic reticulum)

7276. KLMA_60558_degradation_misfolding_c
   KLMA 60558 misfolding -> KLMA 60558 subunit  (cytoplasm)

7277. r_KLMA_60558_subunit_degradation
   709 ATP + 709 H2O + KLMA 60558 subunit -> 709 H+ + 709 ADP + 709 phosphate + 47 L-glycine + 45 L-serine + 21 L-glutamate + 16 L-glutamine + 13 L-aspartate + 54 L-alanine + 18 L-asparagine + 13 L-arginine + 24 L-threonine + 10 L-cysteine + 4 L-tryptophan + 21 L-methionine + 56 L-leucine + 54 L-valine + 42 L-isoleucine + 27 L-lysine + 15 L-proline + 7 L-histidine + 39 L-phenylalanine + 21 L-tyrosine  (cytoplasm)

7278. KLMA 60558 M9 cycle accumulation
   KLMA_60558_M9_misf -> KLMA_60558_M9_misf2  (endoplasmic reticulum)

7279. KLMA 60558 M8 GLNG Golgi N linked glycosylation I sec Och1p complex
   3 GDP-alpha-D-mannose[Golgi] + KLMA 60558 M8[Golgi] -> 3 GDP[Golgi] + KLMA 60558 M8 GNG G1[Golgi]  (Golgi)

7280. KLMA 60558 M8 GLNG Golgi N linked glycosylation II sec MPOLI complex
   3 GDP-alpha-D-mannose[Golgi] + KLMA 60558 M8 GNG G1[Golgi] -> 3 GDP[Golgi] + KLMA 60558 M8 GNG G2[Golgi]  (Golgi)

7281. KLMA 60558 M8 GLNG Golgi N linked glycosylation III sec MPoLII complex
   23.4 GDP-alpha-D-mannose[Golgi] + KLMA 60558 M8 GNG G2[Golgi] -> 23.4 GDP[Golgi] + KLMA 60558 M8 GNG G3[Golgi]  (Golgi)

7282. KLMA 60558 M8 GLNG Golgi N linked glycosylation II sec Mnn1p Mnn2p Mnn5p complex
   3 GDP-alpha-D-mannose[Golgi] + KLMA 60558 M8 GNG G3[Golgi] -> 3 GDP[Golgi] + KLMA 60558 M8 GNG G4[Golgi]  (Golgi)

7283. KLMA_60558_M8_GNG_G4 Mature
   KLMA 60558 M8 GNG G4[Golgi] -> KLMA 60558 M8 GNG G4 mature[Golgi]  (Golgi)

7284. KLMA 70001 M9 ERAD2B
   KLMA_70001_M9_misf -> KLMA_70001_M9_misf_G1  (endoplasmic reticulum)

7285. KLMA 70001 M9 GPImisfoldII
   KLMA_70001_M9_misf_G3 -> KLMA_70001_M9_misf_G4  (endoplasmic reticulum)

7286. KLMA_70001_M9_Survaliancecplx formation of misfoled protein_Yos9p_Hrd3p_Hrd1p_Usa1p_Der1p
   KLMA_70001_M9_misf_G4 -> KLMA_70001_M9_misf_G5  (endoplasmic reticulum)

7287. KLMA_70001_degradation_misfolding_c
   KLMA 70001 misfolding -> KLMA 70001 subunit  (cytoplasm)

7288. r_KLMA_70001_subunit_degradation
   709 ATP + 709 H2O + KLMA 70001 subunit -> 709 H+ + 709 ADP + 709 phosphate + 48 L-glycine + 45 L-serine + 21 L-glutamate + 16 L-glutamine + 12 L-aspartate + 54 L-alanine + 18 L-asparagine + 13 L-arginine + 24 L-threonine + 10 L-cysteine + 4 L-tryptophan + 21 L-methionine + 56 L-leucine + 54 L-valine + 42 L-isoleucine + 27 L-lysine + 15 L-proline + 7 L-histidine + 39 L-phenylalanine + 21 L-tyrosine  (cytoplasm)

7289. KLMA 70001 M9 cycle accumulation
   KLMA_70001_M9_misf -> KLMA_70001_M9_misf2  (endoplasmic reticulum)

7290. KLMA 70001 M8 GLNG Golgi N linked glycosylation I sec Och1p complex
   3 GDP-alpha-D-mannose[Golgi] + KLMA 70001 M8[Golgi] -> 3 GDP[Golgi] + KLMA 70001 M8 GNG G1[Golgi]  (Golgi)

7291. KLMA 70001 M8 GLNG Golgi N linked glycosylation II sec MPOLI complex
   3 GDP-alpha-D-mannose[Golgi] + KLMA 70001 M8 GNG G1[Golgi] -> 3 GDP[Golgi] + KLMA 70001 M8 GNG G2[Golgi]  (Golgi)

7292. KLMA 70001 M8 GLNG Golgi N linked glycosylation III sec MPoLII complex
   23.4 GDP-alpha-D-mannose[Golgi] + KLMA 70001 M8 GNG G2[Golgi] -> 23.4 GDP[Golgi] + KLMA 70001 M8 GNG G3[Golgi]  (Golgi)

7293. KLMA 70001 M8 GLNG Golgi N linked glycosylation II sec Mnn1p Mnn2p Mnn5p complex
   3 GDP-alpha-D-mannose[Golgi] + KLMA 70001 M8 GNG G3[Golgi] -> 3 GDP[Golgi] + KLMA 70001 M8 GNG G4[Golgi]  (Golgi)

7294. KLMA_70001_M8_GNG_G4 Mature
   KLMA 70001 M8 GNG G4[Golgi] -> KLMA 70001 M8 GNG G4 mature[Golgi]  (Golgi)

7295. KLMA 70003 OG M1 M9 ERAD2B
   KLMA_70003_OG_M1_M9_misf -> KLMA_70003_OG_M1_M9_misf_G1  (endoplasmic reticulum)

7296. KLMA 70003 OG M1 M9 GPImisfoldII
   KLMA_70003_OG_M1_M9_misf_G3 -> KLMA_70003_OG_M1_M9_misf_G4  (endoplasmic reticulum)

7297. KLMA_70003_OG_M1_M9_Survaliancecplx formation of misfoled protein_Yos9p_Hrd3p_Hrd1p_Usa1p_Der1p
   KLMA_70003_OG_M1_M9_misf_G4 -> KLMA_70003_OG_M1_M9_misf_G5  (endoplasmic reticulum)

7298. KLMA_70003_degradation_misfolding_c
   KLMA 70003 misfolding -> KLMA 70003 subunit  (cytoplasm)

7299. r_KLMA_70003_subunit_degradation
   650 ATP + 650 H2O + KLMA 70003 subunit -> 650 H+ + 650 ADP + 650 phosphate + 35 L-glycine + 48 L-serine + 23 L-glutamate + 17 L-glutamine + 11 L-aspartate + 34 L-alanine + 19 L-asparagine + 15 L-arginine + 33 L-threonine + 5 L-cysteine + 3 L-tryptophan + 13 L-methionine + 53 L-leucine + 35 L-valine + 48 L-isoleucine + 25 L-lysine + 20 L-proline + 7 L-histidine + 39 L-phenylalanine + 18 L-tyrosine  (cytoplasm)

7300. KLMA 70003 OG M1 M9 cycle accumulation
   KLMA_70003_OG_M1_M9_misf -> KLMA_70003_OG_M1_M9_misf2  (endoplasmic reticulum)

7301. KLMA 70003 OG M1 M8 GLNG Golgi N linked glycosylation I sec Och1p complex
   2 GDP-alpha-D-mannose[Golgi] + KLMA 70003 OG M1 M8[Golgi] -> 2 GDP[Golgi] + KLMA 70003 OG M1 M8 GNG G1[Golgi]  (Golgi)

7302. KLMA 70003 OG M1 M8 GLNG Golgi N linked glycosylation II sec MPOLI complex
   2 GDP-alpha-D-mannose[Golgi] + KLMA 70003 OG M1 M8 GNG G1[Golgi] -> 2 GDP[Golgi] + KLMA 70003 OG M1 M8 GNG G2[Golgi]  (Golgi)

7303. KLMA 70003 OG M1 M8 GLNG Golgi N linked glycosylation III sec MPoLII complex
   15.6 GDP-alpha-D-mannose[Golgi] + KLMA 70003 OG M1 M8 GNG G2[Golgi] -> 15.6 GDP[Golgi] + KLMA 70003 OG M1 M8 GNG G3[Golgi]  (Golgi)

7304. KLMA 70003 OG M1 M8 GLNG Golgi N linked glycosylation II sec Mnn1p Mnn2p Mnn5p complex
   2 GDP-alpha-D-mannose[Golgi] + KLMA 70003 OG M1 M8 GNG G3[Golgi] -> 2 GDP[Golgi] + KLMA 70003 OG M1 M8 GNG G4[Golgi]  (Golgi)

7305. KLMA 70003 OG M1 M8 GNG G4 GLOG Golgi O linked manosylation I sec Kre2p ktr1p ktr3p complex
   3 GDP-alpha-D-mannose[Golgi] + KLMA 70003 OG M1 M8 GNG G4[Golgi] -> 3 GDP[Golgi] + KLMA 70003 OG M1 M8 GNG G4 GOG G1[Golgi]  (Golgi)

7306. KLMA 70003 OG M1 M8 GNG G4 GLOG Golgi O linked manosylation II sec Mnn1p complex
   2 GDP-alpha-D-mannose[Golgi] + KLMA 70003 OG M1 M8 GNG G4 GOG G1[Golgi] -> 2 GDP[Golgi] + KLMA 70003 OG M1 M8 GNG G4 GOG G2[Golgi]  (Golgi)

7307. KLMA_70003_OG_M1_M8_GNG_G4_GOG_G2 Mature
   KLMA 70003 OG M1 M8 GNG G4 GOG G2[Golgi] -> KLMA 70003 OG M1 M8 GNG G4 GOG G2 mature[Golgi]  (Golgi)

7308. KLMA_70007_ERAD2B
   KLMA_70007_misf -> KLMA_70007_misf_G1  (endoplasmic reticulum)

7309. KLMA_70007_ER no real function3
   KLMA_70007_misf_G1 -> KLMA_70007_misf_G2  (endoplasmic reticulum)

7310. KLMA_70007_ER no real function4
   KLMA_70007_misf_G2 -> KLMA_70007_misf_G3  (endoplasmic reticulum)

7311. KLMA 70007 GPImisfoldII
   KLMA_70007_misf_G3 -> KLMA_70007_misf_G4  (endoplasmic reticulum)

7312. KLMA_70007_Survaliancecplx formation of misfoled protein_Yos9p_Hrd3p_Hrd1p_Usa1p_Der1p
   KLMA_70007_misf_G4 -> KLMA_70007_misf_G5  (endoplasmic reticulum)

7313. KLMA 70007 ERAD sec Dsk2p Rad23p Uba1p complex
   KLMA 70007 misf G6 -> KLMA 70007 misfolding  (cytoplasm)

7314. KLMA_70007_degradation_misfolding_c
   KLMA 70007 misfolding -> KLMA 70007 subunit  (cytoplasm)

7315. r_KLMA_70007_subunit_degradation
   674 ATP + 674 H2O + KLMA 70007 subunit -> 674 H+ + 674 ADP + 674 phosphate + 51 L-glycine + 47 L-serine + 18 L-glutamate + 7 L-glutamine + 14 L-aspartate + 45 L-alanine + 26 L-asparagine + 18 L-arginine + 30 L-threonine + 14 L-cysteine + 15 L-tryptophan + 19 L-methionine + 48 L-leucine + 38 L-valine + 36 L-isoleucine + 14 L-lysine + 16 L-proline + 7 L-histidine + 34 L-phenylalanine + 23 L-tyrosine  (cytoplasm)

7316. KLMA_70007_cycle_accumulation
   KLMA_70007_misf -> KLMA_70007_misf2  (endoplasmic reticulum)

7317. KLMA_70007 Mature
   KLMA_70007[Golgi] -> KLMA 70007 mature[Golgi]  (Golgi)